One subsystem of EMBL GEMs Bacteroides caccae ATCC 43185, a genome-scale metabolic model of Bacteroides caccae ATCC 43185: 4 reactions and 5 genes.
The model file names no subsystems; reactions are grouped by the subsystem or pathway that their identifiers have in BiGG, VMH, KEGG or MetaCyc, so a group may be only a fragment of its pathway.

1. Malic enzyme (NADP), EC 1.1.1.40
   L-Malate + NADP+ => CO2 + NADPH + Pyruvate  (cytosol)
   Genes: WP_005679528.1

2. Inorganic diphosphatase, EC 3.6.1.1
   H2O + Diphosphate => H+ + 2 Phosphate  (cytosol)
   Genes: WP_005677165.1 or WP_005677483.1 or WP_085962101.1

3. Inorganic triphosphatase, EC 3.6.1.25
   H2O + Inorganic triphosphate => H+ + Phosphate + Diphosphate  (cytosol)
   Genes: WP_005677165.1 or WP_085962101.1

4. Phosphoenolpyruvate carboxykinase, EC 4.1.1.49
   ATP + Oxaloacetate => ADP + CO2 + Phosphoenolpyruvate  (cytosol)
   Genes: WP_005675310.1

Subsystem: Anaplerotic Reactions